Lysine metabolism in Clostridium innocuum 2959
Subsystem of AGORA 1.03 Clostridium innocuum 2959, a genome-scale metabolic model of Clostridium innocuum 2959. It holds 7 reactions and 4 genes.

reaction | equation | compartment | EC | gene rule | PMID
ACCOALYS2: Lysine biosynthesis AAA pathway 2/AcetylCoA to Lysine | N2-Acetyl-L-aminoadipyl-delta-phosphate + NADPH → N2-Acetyl-L-aminoadipate semialdehyde + NADP+ + phosphate | cytosol | - | g.32468.CDS.2331 | -
DAPDA: N-acetyl-L,L-diaminopimelate deacetylase | H2O + N6-Acetyl-LL-2,6-diaminoheptanedioate ⇌ LL-2,6-Diaminoheptanedioate + acetate | cytosol | 3.5.1.47 | g.32468.CDS.1111 | -
26DAPLLAT: L,L-diaminopimelate aminotransferase | LL-2,6-Diaminoheptanedioate + 2-Oxoglutarate ⇌ L-glutamate(1-) + H2O + H+ + 2,3,4,5-Tetrahydrodipicolinate | cytosol | - | - | -
DHDPRyr: Dihydrodipicolinate reductase (NADPH), reversible | 2,3-Dihydrodipicolinate + H+ + NADPH ⇌ NADP+ + 2,3,4,5-Tetrahydrodipicolinate | cytosol | - | - | -
DAPE: diaminopimelate epimerase | LL-2,6-Diaminoheptanedioate ⇌ meso-2,6-Diaminoheptanedioate | cytosol | 5.1.1.7 | g.32468.CDS.1683 | -
DAPDC: diaminopimelate decarboxylase | meso-2,6-Diaminoheptanedioate + H+ → CO2 + L-lysinium(1+) | cytosol | 4.1.1.20 | g.32468.CDS.1939 | -
L2A6ODs: L-2-Amino-6-oxopimelate conversion to 2,3,4,5-Tetrahydrodipicolinate (spontaneous) | L-2-Amino-6-oxopimelate → H2O + H+ + 2,3,4,5-Tetrahydrodipicolinate | cytosol | - | unknown gene | -